One carbon pool by folate in an organism or community that the file does not name
Subsystem of zeta_proteobacterium_SCGC_AB-137-J06_SEED_model (sandialabs/RetSynth), a genome-scale metabolic model of an organism or community that the file does not name. It holds 3 reactions.
The model file names no subsystems; reactions are grouped by the subsystem or pathway that their identifiers have in BiGG, VMH, KEGG or MetaCyc, so a group may be only a fragment of its pathway.

1. 5-methyltetrahydrofolate:NADP+ oxidoreductase (rxn00910_c0), EC 1.7.99.5
   H+ + 5-10-Methylenetetrahydrofolate + NADPH => NADP + 5-Methyltetrahydrofolate  (cytosol_0)
   Genes: unknown gene

2. 10-formyltetrahydrofolate:NADP+ oxidoreductase (rxn00688_c0), EC 1.5.1.6
   H+ + Tetrahydrofolate + CO2 + NADPH => 10-Formyltetrahydrofolate + NADP + H2O  (cytosol_0)
   Genes: unknown gene

3. Dihydrofolate:NADP+ oxidoreductase (rxn01602_c0), EC 1.5.1.3
   H+ + Folate + NADPH => NADP + Dihydrofolate  (cytosol_0)
   Genes: unknown gene